One subsystem of AGORA2 Enterococcus faecalis UAA702, a genome-scale metabolic model of Enterococcus faecalis UAA702, version 2.01: 4 reactions and 4 genes.

1. Adenine Phosphoribosyltransferase, EC 2.4.2.7, 2.4.2.8
   Adenine + 5-Phospho-alpha-D-ribose 1-diphosphate -> AMP + Diphosphate  (cytosol)
   Genes: UK1_RS11595

2. Guanine Phosphoribosyltransferase, EC 2.4.2.22, 2.4.2.7, 2.4.2.8
   Guanine + 5-Phospho-alpha-D-ribose 1-diphosphate -> GMP + Diphosphate  (cytosol)
   Genes: UK1_RS05070

3. Hypoxanthine Phosphoribosyltransferase (Hypoxanthine), EC 2.4.2.8
   Hypoxanthine + 5-Phospho-alpha-D-ribose 1-diphosphate -> IMP + Diphosphate  (cytosol)
   Genes: UK1_RS05070

4. uracil phosphoribosyltransferase, EC 2.4.2.9
   5-Phospho-alpha-D-ribose 1-diphosphate + uracil -> Diphosphate + UMP  (cytosol)
   Genes: UK1_RS11755 and (UK1_RS11755 or UK1_RS15365)

Genes: UK1_RS11595, UK1_RS05070, UK1_RS11755, UK1_RS15365

Subsystem: Nucleotide salvage pathway